# Two-component system - Mycoplasmoides pneumoniae M129
KEGG pathway mpn02020
Organism: Mycoplasmoides pneumoniae M129 (Prokaryotes > Bacteria > Mycoplasmatota > Mycoplasmoides)
Projected from a reference pathway through KEGG orthologs, so not all of it need apply to this organism.
Class: Environmental Information Processing > Signal transduction

Two-component signal transduction systems enable bacteria to sense, respond, and adapt to changes in their environment or in their intracellular state. Each two-component system consists of a sensor protein-histidine kinase (HK) and a response regulator (RR). In the prototypical two-component pathway, the sensor HK phosphorylates its own conserved His residue in response to a signal(s) in the environment. Subsequently, the phosphoryl group of HK is transferred onto a specific Asp residue on the RR. The activated RR can then effect changes in cellular physiology, often by regulating gene expression. Two-component pathways thus often enable cells to sense and respond to stimuli by inducing changes in transcription.

[Genes]
MPN_611: phosphate binding protein Psts-like protein [K02040]
dnaA (MPN_686): chromosomal replication initiator protein DnaA [K02313]
